Glutathione metabolism in Streptococcus suis (strain SC84)
Subsystem of Path2Models BMID000000140899, a genome-scale metabolic model of Streptococcus suis (strain SC84). It holds 8 reactions and 11 genes.
The model assigns no subsystems; reactions are grouped by the KEGG pathway of their KEGG reaction, so a group may be only a fragment of its pathway. Arrows are two-way because the pipeline did not curate directions.

1. 6-phospho-D-gluconate:NADP+ 2-oxidoreductase (decarboxylating) (MNXR2793_i), EC 1.1.1.-, 1.1.1.44
   CO(2) + D-ribulose 5-phosphate(2-) + NADPH ⇌ 6-phosphonatooxy-D-gluconate + NADP(+)  (intracellular)
   Genes: SSUSC84_1567 or MetaCyc_GJFC_1640_MONOMER
   KEGG R01528

2. D-glucose-6-phosphate:NADP+ 1-oxidoreductase (MNXR2456_i), EC 1.1.1.49
   H(+) + 6-O-phosphono-D-glucono-1,5-lactone + NADPH ⇌ NADP(+) + beta-D-glucose 6-phosphate(2-)  (intracellular)
   Genes: SSUSC84_1063 or MetaCyc_GJFC_1127_MONOMER
   KEGG R00835, R02736

3. Isocitrate:NADP+ oxidoreductase (decarboxylating) (MNXR31729_i), EC 1.1.1.42
   CO(2) + 2-oxoglutarate + NADPH ⇌ NADP(+) + isocitrate(3-)  (intracellular)
   Genes: SSUSC84_1078
   KEGG R00267

4. glutathione:NADP+ oxidoreductase (MNXR2826_i), EC 1.6.4.2, 1.8.1.7
   H(+) + glutathione disulfide(2-) + NADPH ⇌ NADP(+) + 2 glutathione  (intracellular)
   Genes: SSUSC84_0448 or MetaCyc_GJFC_508_MONOMER
   KEGG R00115

5. glutathione:hydrogen-peroxide oxidoreductase (MNXR2828_i), EC 1.11.1.9
   hydrogen peroxide + 2 glutathione ⇌ glutathione disulfide(2-) + 2 H2O  (intracellular)
   Genes: SSUSC84_0576 or MetaCyc_GJFC_638_MONOMER
   KEGG R00274

6. glutathione:lipid-hydroperoxide oxidoreductase (MNXR59453_i), EC 1.11.1.12
   lipid + glutathione disulfide(2-) + 2 H2O ⇌ alkyl hydroperoxide + 2 glutathione  (intracellular)
   Genes: MetaCyc_GJFC_638_MONOMER
   KEGG R03167

7. gamma-L-glutamyl-L-cysteine:glycine ligase (ADP-forming) (MNXR2832_i), EC 6.3.2.3
   H(+) + glutathione + ADP + phosphate ⇌ glycine + ATP + L-gamma-glutamyl-L-cysteinate(1-)  (intracellular)
   Genes: MetaCyc_GJFC_1855_MONOMER
   KEGG R00497

8. L-glutamate:L-cysteine gamma-ligase (ADP-forming) (MNXR32879_i), EC 6.3.2.2
   H(+) + L-gamma-glutamyl-L-cysteinate(1-) + ADP + phosphate ⇌ ATP + L-cysteine zwitterion + L-glutamate  (intracellular)
   Genes: SSUSC84_1781 or MetaCyc_GJFC_1855_MONOMER
   KEGG R00894

Genes: SSUSC84_1567, MetaCyc_GJFC_1640_MONOMER, SSUSC84_1063, MetaCyc_GJFC_1127_MONOMER, SSUSC84_0576, MetaCyc_GJFC_638_MONOMER, SSUSC84_1078, SSUSC84_1781, MetaCyc_GJFC_1855_MONOMER, SSUSC84_0448, MetaCyc_GJFC_508_MONOMER